One subsystem of 1261066.4 (emmamglass/bacterialvaginosis_interactions), a genome-scale metabolic model of Gardnerella vaginalis JCP8108: 6 reactions and 7 genes.
The model file names no subsystems; reactions are grouped by the subsystem or pathway that their identifiers have in BiGG, VMH, KEGG or MetaCyc, so a group may be only a fragment of its pathway.
The model names genes by KEGG entries, such as lagg:B0E33_10030. These are probably homologs, not this organism's own genes.

1. 2-phenylacetamide amidohydrolase, EC 3.5.1.4
   2-Phenylacetamide + H2O + H+ <=> PACT + NH3  (cytosol)
   Genes: lagg:B0E33_10030 or vei:Veis_0353

2. Phenylacetate-Coa Ligase, EC 6.2.1.30
   ATP + CoA + PACT => Phenylacetyl-CoA + PPi + AMP + 2 H+  (cytosol)
   Genes: dov:DSCO28_35770 or dwd:DSCW_47150

3. Phenylacetaldehyde:NAD+ oxidoreductase, EC 1.2.1.39, 1.2.1.5
   H2O + NAD + alpha-Tolualdehyde <=> NADH + H+ + PACT  (cytosol)

4. Phenylalanine Transaminase, EC 2.6.1.1, 2.6.1.5, 2.6.1.57
   Phenylpyruvate + L-Glutamate <=> L-Phenylalanine + 2-Oxoglutarate  (cytosol)
   Genes: gvh:HMPREF9231_0222

5. Acetaldehyde Dehydrogenase (Acetylating), EC 1.2.1.10
   Acetaldehyde + NAD + CoA <=> NADH + Acetyl-CoA + H+  (cytosol)
   Genes: gvh:HMPREF9231_0240

6. Phenylpyruvate keto-enol-isomerase, EC 5.3.2.1
   Phenylpyruvate <=> enol-Phenylpyruvate  (cytosol)
   Genes: nop:Nos7524_1812

Subsystem: Phenylalanine metabolism